One subsystem of AGORA2 Burkholderia cenocepacia PC184, a genome-scale metabolic model of Burkholderia cenocepacia PC184, version 2.01: 21 reactions and 72 genes.

- 3,4-Dihydroxymandelaldehyde + H+ + NADH <=> 3,4-Dihydroxyphenylethyleneglycol + NAD+ in the cytosol. 3, 4-Dihydroxyphenylethyleneglycol:NAD+ Oxidoreductase (EC 1.1.1.1), encoded by WP_006476393.1 or WL90_RS13960 [WP_006477897.1] or WP_034174722.1 or WP_027810190.1 or BCPG_RS18785 or WP_006479831.1 or BCPG_RS17165 or WP_006479164.1 or BCPG_RS21215 or BCPG_RS21665 or WP_006479284.1 or WP_006479017.1 or BCPG_RS08955 or WP_006479838.1 or WP_006480411.1.
- 3-Hydroxyphenylacetate + H+ + NADH + O2 => (3,4-dihydroxyphenyl)acetate + H2O + NAD+ in the cytosol. 3-Hydroxyphenylacetate,NADH:oxygen oxidoreductase (3-hydroxylating) (EC 1.14.13.3), encoded by BCPG_RS20420 or WP_011548303.1.
- (3,4-dihydroxyphenyl)acetate + O2 => 5-Carboxymethyl-2-hydroxymuconate semialdehyde + H+ in the cytosol. 3,4-dihydroxyphenylacetate 2,3-dioxygenase (EC 1.13.11.15), encoded by (BCPG_RS18140 or WP_006479170.1) or (BCPG_RS18140 or WP_006479170.1).
- 5-Carboxymethyl-2-hydroxymuconate semialdehyde + H2O + NAD+ => 5-Carboxymethyl-2-hydroxymuconate + 2 H+ + NADH in the cytosol. 4 carboxy 2 hydroxymuconate 6 semialdehyde dehydrogenase (EC 1.1.1.312), encoded by WP_006479171.1 or BCPG_RS18145.
- 5-Carboxymethyl-2-hydroxymuconate <=> 5-Carboxy-2-oxohept-3-enedioate in the cytosol. 5 carboxymethyl 2 hydroxymuconate delta isomerase (EC 5.3.3.10), encoded by BCPG_RS18135.
- 5-Carboxy-2-oxohept-3-enedioate + H+ => 2-Hydroxyhepta-2-4-dienedioate + CO2 in the cytosol. 5 carboxy 2 oxohept 3 enedioate decarboxylation (EC 4.1.1.68), encoded by BCPG_RS18150 or BCPG_RS18160.
- 2-Hydroxyhepta-2-4-dienedioate <=> 2-Oxohept-3-ene-1,7-dioate in the cytosol. 2-hydroxyhepta-2,4-diene-1,7-dioate isomerase (EC 4.1.1.68), encoded by WP_006479174.1 or BCPG_RS18150 or BCPG_RS18160 or WP_006479172.1.
- 2-Oxohept-3-ene-1,7-dioate + H2O => 2,4-Dihydroxyhept-2-enedioate in the cytosol. 2-oxo-hept-3-ene-1,7-dioate hydratase (EC 4.2.1.-), encoded by BCPG_RS18130 or WP_006479168.1.
- 2,4-Dihydroxyhept-2-enedioate => Pyruvate + Succinic semialdehyde in the cytosol. 2,4-dihydroxyhept-2-ene-1,7-dioic acid aldolase (EC 4.1.2.52), encoded by WP_006479167.1 or BCPG_RS18125.
- Dopamine + H2O + O2 => 3,4-Dihydroxyphenylacetaldehyde + Hydrogen peroxide + Ammonium in the cytosol. 4- (2-Aminoethyl)-1, 2-Benzenediol:Oxygen Oxidoreductase (Deaminating) (Flavin-Containing) (EC 1.4.3.21, 1.4.3.4, 1.4.9.2, 1.4.99.4), encoded by BCPG_RS23005.
- 4-hydroxyphenylacetate + H+ + NADH + O2 => (3,4-dihydroxyphenyl)acetate + H2O + NAD+ in the cytosol. 4-hydroxyphenylacetate,nadh[c]:oxygen oxidoreductase (3-hydroxylating) (EC 1.14.13.3), encoded by BCPG_RS20420 or WP_011548303.1.
- H2O + methylammonium + O2 => formaldehyde + Hydrogen peroxide + Ammonium in the cytosol. Methylamine Oxidase (EC 1.4.3.6), encoded by BCPG_RS23005.
- Oxidized ferredoxin + H2O + methylammonium => formaldehyde + Reduced ferredoxin + Ammonium in the cytosol. Methylamine:(acceptor) oxidoreductase (deaminating), encoded by BCPG_RS26580 or (BCPG_RS26595 or BCPG_RS26600).
- NAD+ + Prephenate => 3-(4-hydroxyphenyl)pyruvate + CO2 + NADH in the cytosol. prephenate dehydrogenase (EC 1.3.1.12), encoded by BCPG_RS03900 or WP_012328121.1.
- 3-(4-hydroxyphenyl)pyruvate + O2 => CO2 + homogentisate in the cytosol. 4-Hydroxyphenylpyruvate:Oxygen Oxidoreductase (EC 1.13.11.27), encoded by (WP_011547703.1 or BCPG_RS17400 or WP_006479031.1 or WP_006477405.1 or BCPG_RS08505) or (BCPG_RS17400 or WP_011547703.1 or BCPG_RS08505 or WP_006477405.1 or WP_006479031.1).
- homogentisate + O2 => 4-maleylacetoacetate + H+ in the cytosol. Homogentisate:Oxygen 1, 2-Oxidoreductase (Decyclizing) (EC 1.13.11.5), encoded by WP_006476781.1 or BCPG_RS05060.
- 2-Oxoglutarate + L-tyrosine <=> 3-(4-hydroxyphenyl)pyruvate + L-glutamate in the cytosol. Tyrosine Transaminase (EC 2.6.1.1, 2.6.1.5, 2.6.1.57, 2.6.1.9), encoded by (BCPG_RS21315 or BCPG_RS18085 or WP_006476169.1 or BCPG_RS16455 or BCPG_RS30015 or BCPG_RS30215 or WP_006478300.1 or BCPG_RS30205 or BCPG_RS25790 or BCPG_RS13520 or BCPG_RS13450 or BCPG_RS07880) or BCPG_RS13520 or (unknown gene and (WP_006477127.1 or BCPG_RS10560 or BCPG_RS06885)).
- NADP+ + Prephenate => 3-(4-hydroxyphenyl)pyruvate + CO2 + NADPH in the cytosol. PrephenateNADP+ oxidoreductase(decarboxylating) (EC 1.3.1.13), encoded by BCPG_RS03900 or WP_012328121.1.
- ATP + H+ + Protein tyrosine <=> Protein Tyrosine Phosphate + ADP in the cytosol. ATP:[protein]-L-tyrosine O-phosphotransferase (receptor-type), encoded by WP_034174804.1 or WP_034174829.1 or WP_043887845.1 or WP_006477531.1 or WP_006476434.1 or WP_034175465.1 or WP_034174279.1 or WP_006476314.1 or WP_050766507.1 or WP_034174874.1 or WP_012339886.1 or WP_034175535.1.
- H2O + O2 + Tyramine => (4-hydroxyphenyl)acetaldehyde + Hydrogen peroxide + Ammonium in the cytosol. Tyramine:Oxygen Oxidoreductase (Deaminating) (Flavin-Containing) (Cytosol) (EC 1.4.3.21, 1.4.3.4, 1.4.9.2, 1.4.99.4), encoded by BCPG_RS23005.
- 2,5-dihydroxybenzoate + Hydrogen peroxide + H+ <=> Gentisate aldehyde + H2O + O2 in the cytosol. Aldehyde Oxidase Tyrosine Metabolism (EC 1.2.3.1), encoded by WP_034174790.1 or WP_006480867.1.

Subsystem: Tyrosine metabolism